Pentose and glucuronate interconversions in Campylobacter showae CSUNSWCD
Subsystem of AGORA 1.03 Campylobacter showae CSUNSWCD, a genome-scale metabolic model of Campylobacter showae CSUNSWCD. It holds 5 reactions and 5 genes.

1. arabinose-5-phosphate isomerase, EC 5.3.1.13
   D-ribulose 5-phosphate(2-) <-> D-Arabinose 5-phosphate  (cytosol)
   Genes: g.25852.CDS.1595

2. D ribose aldose ketose isomerase
   D-ribose <-> D-ribulose  (cytosol)
   Genes: g.25852.CDS.1368

3. L-ribulose-5-phosphate 3-epimerase
   L-Ribulose 5-phosphate <-> L-Xylulose 5-phosphate  (cytosol)
   Genes: 1244083.3.peg.1644

4. UDPglucoseNAD+ oxidoreductase
   H2O + 2 NAD+ + UDPglucose <-> 3 H+ + 2 NADH + UDP-D-glucuronate  (cytosol)
   Genes: g.25852.CDS.439

5. xylose isomerase, EC 5.3.1.5
   aldehydo-D-xylose <-> D-xylulose  (cytosol)
   Genes: g.25852.CDS.88